AGORA2 Cutibacterium acnes HL072PA2: Pentose and glucuronate interconversions
Organism: Cutibacterium acnes HL072PA2
18 reactions and 26 genes.

1. D-Arabinonate hydro-lyase (ABNTHL)
   D-Arabinonate <-> 2-Dehydro-3-deoxy-D-xylonate + H2O  (cytosol)
   Genes: WP_002515783.1

2. L-arabinose isomerase (ARAI), EC 5.3.1.4
   L-arabinose <-> L-Ribulose  (cytosol)
   Genes: HMPREF9573_RS06955 or HMPREF9573_RS08570 or HMPREF9573_RS10645

3. GDP-L-galactose phosphorylase (GDPGALP)
   phosphate + GDP-L-galactose <-> D-galactopyranose 1-phosphate + GDP + H+  (cytosol)
   Genes: WP_002515701.1

4. L-Galactono-1,4-lactone:oxygen 3-oxidoreductase (GLACOR)
   L-Galactono-1,4-lactone + O2 <-> L-ascorbate + Hydrogen peroxide + H+  (cytosol)
   Genes: WP_002518713.1 or WP_002547745.1

5. D-Galactono-1,4-lactone hydroxyacylhydrolase (GLHAH)
   gamma-D-Galactonolactone + H2O <-> D-Galactonate + H+  (cytosol)
   Genes: WP_002534223.1

6. ATP:D-galacturonate 1-phosphotransferase (GLRNTPT)
   ATP + D-Galacturonate <-> ADP + D-Galacturonate 1-phosphate  (cytosol)
   Genes: WP_002515978.1

7. glucuronate isomerase (D-glucuronate) (GUI1), EC 5.3.1.12
   D-glucuronate <-> D-Fructuronate  (cytosol)
   Genes: WP_002518533.1 or HMPREF9573_RS08405

8. Mannonate oxidoreductase (MANAO), EC 1.1.1.57
   D-Mannonate + NAD+ <-> D-Fructuronate + H+ + NADH  (cytosol)
   Genes: HMPREF9573_RS08400

9. glucuronate isomerase (D-galacturonate) (GUI2), EC 5.3.1.12
   D-Galacturonate <-> D-Tagaturonate  (cytosol)
   Genes: HMPREF9573_RS08405 or WP_002518533.1

10. D-mannonate hydrolyase (MNNH), EC 4.2.1.8
   D-Mannonate -> 2-Dehydro-3-deoxy-D-gluconate + H2O  (cytosol)
   Genes: WP_002515832.1 or HMPREF9573_RS08395

11. 2-dehydro-3-deoxygluconokinase (DDGLK), EC 2.7.1.178, 2.7.1.45
   2-Dehydro-3-deoxy-D-gluconate + ATP -> 2-Dehydro-3-deoxy-D-gluconate 6-phosphate + ADP + H+  (cytosol)
   Genes: HMPREF9573_RS10305

12. L-ribulose-5-phosphate 3-epimerase (RB5PE), EC 5.1.3.22, 5.-.-.-
   L-Ribulose 5-phosphate <-> L-Xylulose 5-phosphate  (cytosol)
   Genes: 765075.3.1885_38.peg

13. L-ribulose-phosphate 4-epimerase (RBP4E), EC 5.1.3.4
   L-Ribulose 5-phosphate <-> D-xylulose 5-phosphate(2-)  (cytosol)
   Genes: WP_002515488.1 or WP_002515754.1 or HMPREF9573_RS08385 or HMPREF9573_RS01190

14. UDP galactose:undecaprenyl-phosphate galactose phosphotransferase (UCPGPT)
   Undecaprenyl phosphate + UDP-D-galactose(2-) <-> alpha-D-Galactosyl-diphosphoundecaprenol + UMP  (cytosol)
   Genes: HMPREF9573_RS10200

15. UDP-glucose 4,6-hydro-lyase (UDP-4-dehydro-6-deoxy-D-glucose-forming) (UDPG46HL)
   UDPglucose <-> H2O + UDP-4-dehydro-6-deoxy-D-glucose  (cytosol)
   Genes: WP_002515832.1 or HMPREF9573_RS08395

16. UDPglucoseNAD+ oxidoreductase (UDPGDr), EC 1.1.1.22
   H2O + 2 NAD+ + UDPglucose <-> 3 H+ + 2 NADH + UDP-D-glucuronate  (cytosol)
   Genes: HMPREF9573_RS04965 or WP_002515177.1

17. UDPglucuronate 4-epimerase (UDPGE)
   UDP-D-glucuronate <-> UDPgalacturonate  (cytosol)
   Genes: WP_002513611.1

18. xylose isomerase (XYLI1), EC 5.3.1.5
   aldehydo-D-xylose <-> D-xylulose  (cytosol)
   Genes: HMPREF9573_RS06705 or WP_002516362.1